Geraniol degradation in Ligilactobacillus hayakitensis DSM 18933 = JCM 14209
Subsystem of Lactobacillus hayakitensis DSM 18933 = JCM 14209 (Tjmoutinho/Lactobacillus), a genome-scale metabolic model of Ligilactobacillus hayakitensis DSM 18933 = JCM 14209. It holds 3 reactions and 1 gene.
The model file names no subsystems; reactions are grouped by the subsystem or pathway that their identifiers have in BiGG, VMH, KEGG or MetaCyc, so a group may be only a fragment of its pathway.

1. rxn07875, EC 1.2.1.-, 1.2.1.86
   H2O + NAD + Geranial <=> NADH + 2 H+ + Geranic acid  (cytosol)
   Genes: 1423755_._3_._peg_._1146

2. rxn07876, EC 1.2.1.-
   H2O + NAD + (R)-(+)-Citronellal <=> NADH + 2 H+ + Citronellate  (cytosol)
   Genes: 1423755_._3_._peg_._1146

3. rxn07885, EC 1.2.1.-
   H2O + NAD + (S)-(-)-Citronellal <=> NADH + 2 H+ + Citronellate  (cytosol)
   Genes: 1423755_._3_._peg_._1146